Fatty Acid Degradation in Enorma massiliensis phI
Subsystem of 1118060.3 (emmamglass/ProbioticsAndWomensHealth), a genome-scale metabolic model of Enorma massiliensis phI. It holds 3 reactions and 4 genes.
The model file names no subsystems; reactions are grouped by the subsystem or pathway that their identifiers have in BiGG, VMH, KEGG or MetaCyc, so a group may be only a fragment of its pathway.
Gene identifiers with a prefix, such as caer:CSV91_03400, appear to be sequence matches in KEGG and can belong to other species.

1. primary_alcohol:NAD+ oxidoreductase (rxn05871_c), EC 1.1.1.1, 1.1.1.71
   1-Alcohol + NAD <=> RCHO + NADH + H+  (cytosol)
   Genes: caer:CSV91_03400 or sgp:SpiGrapes_1472

2. Butanoyl-CoA:oxygen 2-oxidoreductase (rxn31412_c), EC 1.3.3.6, 1.3.8.1, 1.3.99.-
   FAD + Butyryl-CoA <=> Crotonyl-CoA + FADH2  (cytosol)
   Genes: fnu:FN1424

3. Long-Chain-3-Hydroxyacyl-Coa Dehydrogenase (rxn27455_c), EC 1.1.1.211, 1.1.1.35
   (S)-3-Hydroxybutyryl-CoA + NAD <=> Acetoacetyl-CoA + NADH + H+  (cytosol)
   Genes: nfr:ERS450000_00058

Genes: caer:CSV91_03400, sgp:SpiGrapes_1472, fnu:FN1424, nfr:ERS450000_00058